One subsystem of SRR9205626.asm1 (Gibbons-Lab/2021_microbiome_course_data), a genome-scale metabolic model of an organism or community that the file does not name: 226 reactions and 84 genes (part 1 of 2).
The model file names no subsystems; reactions are grouped by the subsystem or pathway that their identifiers have in BiGG, VMH, KEGG or MetaCyc, so a group may be only a fragment of its pathway.

1. 1,2 diacylglycerol transport via flipping (periplasm to cytoplasm, n-C12:0)
   1,2-Diacyl-sn-glycerol (didodecanoyl, n-C12:0) [periplasm] => 1,2-Diacyl-sn-glycerol (didodecanoyl, n-C12:0) [cytosol]

2. 1,2 diacylglycerol transport via flipping (periplasm to cytoplasm, n-C14:0)
   1,2-Diacyl-sn-glycerol (ditetradecanoyl, n-C14:0) [periplasm] => 1,2-Diacyl-sn-glycerol (ditetradecanoyl, n-C14:0) [cytosol]

3. 1,2 diacylglycerol transport via flipping (periplasm to cytoplasm, n-C14:1)
   1,2-Diacyl-sn-glycerol (ditetradec-7-enoyl, n-C14:1) [periplasm] => 1,2-Diacyl-sn-glycerol (ditetradec-7-enoyl, n-C14:1) [cytosol]

4. 1,2 diacylglycerol transport via flipping (periplasm to cytoplasm, n-C16:0)
   1,2-Diacyl-sn-glycerol (dihexadecanoyl, n-C16:0) [periplasm] => 1,2-Diacyl-sn-glycerol (dihexadecanoyl, n-C16:0) [cytosol]

5. 1,2 diacylglycerol transport via flipping (periplasm to cytoplasm, n-C16:1)
   1,2-Diacyl-sn-glycerol (dihexadec-9-enoyl, n-C16:1) [periplasm] => 1,2-Diacyl-sn-glycerol (dihexadec-9-enoyl, n-C16:1) [cytosol]

6. 1,2 diacylglycerol transport via flipping (periplasm to cytoplasm, n-C18:0)
   1,2-Diacyl-sn-glycerol (dioctadecanoyl, n-C18:0) [periplasm] => 1,2-Diacyl-sn-glycerol (dioctadecanoyl, n-C18:0) [cytosol]

7. 1,2 diacylglycerol transport via flipping (periplasm to cytoplasm, n-C18:1)
   1,2-Diacyl-sn-glycerol (dioctadec-11-enoyl, n-C18:1) [periplasm] => 1,2-Diacyl-sn-glycerol (dioctadec-11-enoyl, n-C18:1) [cytosol]

8. (R)-Propane-1,2-diol facilitated transport (periplasm)
   (R)-Propane-1,2-diol [periplasm] <=> (R)-Propane-1,2-diol [cytosol]
   Genes: k141_63_58

9. (S)-Propane-1,2-diol facilitated transport (periplasm)
   (S)-Propane-1,2-diol [periplasm] <=> (S)-Propane-1,2-diol [cytosol]
   Genes: k141_63_58

10. 1,4-alpha-D-glucan transport via ABC system (periplasm)
   1,4-alpha-D-glucan [periplasm] + ATP [cytosol] + H2O [cytosol] => 1,4-alpha-D-glucan [cytosol] + ADP [cytosol] + H+ [cytosol] + Phosphate [cytosol]
   Genes: k141_40_159 or k141_69_18

11. 2 5 diketo D gluconate transport via proton symport  reversible  periplasm
   2,5-diketo-D-gluconate [periplasm] + H+ [periplasm] => 2,5-diketo-D-gluconate [cytosol] + H+ [cytosol]

12. 2-Acyl-sn-glycero-3-phosphoethanolamine (n-C12:0) transporter via facilitated diffusion (periplasm)
   2-Acyl-sn-glycero-3-phosphoethanolamine (n-C12:0) [periplasm] => 2-Acyl-sn-glycero-3-phosphoethanolamine (n-C12:0) [cytosol]

13. 2-Acyl-sn-glycero-3-phosphoethanolamine (n-C14:0) transporter via facilitated diffusion (periplasm)
   2-Acyl-sn-glycero-3-phosphoethanolamine (n-C14:0) [periplasm] => 2-Acyl-sn-glycero-3-phosphoethanolamine (n-C14:0) [cytosol]

14. 2-Acyl-sn-glycero-3-phosphoethanolamine (n-C14:1) transporter via facilitated diffusion (periplasm)
   2-Acyl-sn-glycero-3-phosphoethanolamine (n-C14:1) [periplasm] => 2-Acyl-sn-glycero-3-phosphoethanolamine (n-C14:1) [cytosol]

15. 2-Acyl-sn-glycero-3-phosphoethanolamine (n-C16:1) transporter via facilitated diffusion (periplasm)
   2-Acyl-sn-glycero-3-phosphoethanolamine (n-C16:1) [periplasm] => 2-Acyl-sn-glycero-3-phosphoethanolamine (n-C16:1) [cytosol]

16. 2-Acyl-sn-glycero-3-phosphoethanolamine (n-C18:0) transporter via facilitated diffusion (periplasm)
   2-Acyl-sn-glycero-3-phosphoethanolamine (n-C18:0) [periplasm] => 2-Acyl-sn-glycero-3-phosphoethanolamine (n-C18:0) [cytosol]

17. 2-Acyl-sn-glycero-3-phosphoethanolamine (n-C18:1) transporter via facilitated diffusion (periplasm)
   2-Acyl-sn-glycero-3-phosphoethanolamine (n-C18:1) [periplasm] => 2-Acyl-sn-glycero-3-phosphoethanolamine (n-C18:1) [cytosol]

18. 2-Acyl-sn-glycero-3-phosphoglycerol (n-C12:0) transporter via facilitated diffusion (periplasm)
   2-Acyl-sn-glycero-3-phosphoglycerol (n-C12:0) [periplasm] => 2-Acyl-sn-glycero-3-phosphoglycerol (n-C12:0) [cytosol]

19. 2-Acyl-sn-glycero-3-phosphoglycerol (n-C14:1) transporter via facilitated diffusion (periplasm)
   2-Acyl-sn-glycero-3-phosphoglycerol (n-C14:1) [periplasm] => 2-Acyl-sn-glycero-3-phosphoglycerol (n-C14:1) [cytosol]

20. 2-Acyl-sn-glycero-3-phosphoglycerol (n-C16:0) transporter via facilitated diffusion (periplasm)
   2-Acyl-sn-glycero-3-phosphoglycerol (n-C16:0) [periplasm] => 2-Acyl-sn-glycero-3-phosphoglycerol (n-C16:0) [cytosol]

21. 2-Acyl-sn-glycero-3-phosphoglycerol (n-C16:1) transporter via facilitated diffusion (periplasm)
   2-Acyl-sn-glycero-3-phosphoglycerol (n-C16:1) [periplasm] => 2-Acyl-sn-glycero-3-phosphoglycerol (n-C16:1) [cytosol]

22. 2-Acyl-sn-glycero-3-phosphoglycerol (n-C18:1) transporter via facilitated diffusion (periplasm)
   2-Acyl-sn-glycero-3-phosphoglycerol (n-C18:1) [periplasm] => 2-Acyl-sn-glycero-3-phosphoglycerol (n-C18:1) [cytosol]

23. 2 ketogluconate transporter
   2-Dehydro-D-gluconate [periplasm] + H+ [periplasm] => 2-Dehydro-D-gluconate [cytosol] + H+ [cytosol]

24. 4 Oxopentanoate transport via Na symport
   4 Oxopentanoate [periplasm] + Sodium [periplasm] => 4 Oxopentanoate [cytosol] + Sodium [cytosol]

25. Acetaldehyde reversible transport (periplasm)
   Acetaldehyde [periplasm] <=> Acetaldehyde [cytosol]
   Genes: none (spontaneous)

26. N-Acetyl-D-glucosamine transport via PEP:Pyr PTS  (periplasm)
   N-Acetyl-D-glucosamine [periplasm] + Phosphoenolpyruvate [cytosol] => N-Acetyl-D-glucosamine 6-phosphate [cytosol] + Pyruvate [cytosol]
   Genes: k141_51_255

27. Adenine transport via proton symport (reversible) (periplasm)
   Adenine [periplasm] + H+ [periplasm] => Adenine [cytosol] + H+ [cytosol]
   Genes: k141_34_40

28. Adenosine transport in via proton symport (periplasm)
   Adenosine [periplasm] + H+ [periplasm] => Adenosine [cytosol] + H+ [cytosol]
   Genes: k141_82_7

29. AEP transport via ABC system periplasm
   2-Aminoethylphosphonate [periplasm] + ATP [cytosol] + H2O [cytosol] => 2-Aminoethylphosphonate [cytosol] + ADP [cytosol] + H+ [cytosol] + Phosphate [cytosol]
   Genes: k141_106_22

30. D-alanyl-D-alanine (DalaDala) transport via ABC system (periplasm)
   D-Alanyl-D-alanine [periplasm] + ATP [cytosol] + H2O [cytosol] => ADP [cytosol] + D-Alanyl-D-alanine [cytosol] + H+ [cytosol] + Phosphate [cytosol]
   Genes: k141_106_22

31. L-alanine transport via ABC system (periplasm)
   L-Alanine [periplasm] + ATP [cytosol] + H2O [cytosol] => ADP [cytosol] + L-Alanine [cytosol] + H+ [cytosol] + Phosphate [cytosol]
   Genes: k141_8_136 or k141_96_6 or (k141_51_158 and k141_96_6)

32. L-alanine transport in via proton symport (periplasm)
   L-Alanine [periplasm] + H+ [periplasm] => L-Alanine [cytosol] + H+ [cytosol]
   Genes: k141_78_60

33. L-alanine transport in via sodium symport (periplasm)
   L-Alanine [periplasm] + Sodium [periplasm] => L-Alanine [cytosol] + Sodium [cytosol]
   Genes: k141_34_43

34. Ampicilin transport  periplasm
   Ampicillin [periplasm] => Ampicillin [cytosol]

35. L-arginine transport via ABC system (periplasm), EC 3.6.3.21
   L-Arginine [periplasm] + ATP [cytosol] + H2O [cytosol] => ADP [cytosol] + L-Arginine [cytosol] + H+ [cytosol] + Phosphate [cytosol]
   Genes: k141_10_37 or k141_40_145

36. L-aspartate transport via ABC system (periplasm), EC 3.6.3.21
   L-Aspartate [periplasm] + ATP [cytosol] + H2O [cytosol] => ADP [cytosol] + L-Aspartate [cytosol] + H+ [cytosol] + Phosphate [cytosol]
   Genes: k141_10_37 or k141_40_21 or k141_96_8

37. L-aspartate uptake via facillitated diffusion
   L-Aspartate [periplasm] <=> L-Aspartate [cytosol]
   Genes: k141_74_110

38. Succinate:aspartate antiporter (periplasm)
   L-Aspartate [periplasm] + Succinate [cytosol] <=> L-Aspartate [cytosol] + Succinate [periplasm]
   Genes: k141_66_103

39. Succinate transport via diffusion in (periplasm)
   Succinate [periplasm] <=> Succinate [cytosol]
   Genes: k141_74_110

40. Succinate:fumarate antiporter (periplasm)
   Fumarate [periplasm] + Succinate [cytosol] <=> Fumarate [cytosol] + Succinate [periplasm]
   Genes: k141_66_103

41. Fumarate transport via diffusion in (periplasm)
   Fumarate [periplasm] <=> Fumarate [cytosol]
   Genes: k141_74_110

42. Succintate transport via proton symport (3 H) (periplasm)
   3 H+ [periplasm] + Succinate [periplasm] => 3 H+ [cytosol] + Succinate [cytosol]
   Genes: k141_66_103

43. Succinate:malate antiporter (periplasm)
   L-Malate [periplasm] + Succinate [cytosol] <=> L-Malate [cytosol] + Succinate [periplasm]
   Genes: k141_66_103

44. Succinate:D-tartrate antiporter (periplasm)
   Succinate [cytosol] + D-tartrate [periplasm] <=> Succinate [periplasm] + D-tartrate [cytosol]
   Genes: k141_66_103

45. D Tartrate facilitated transport periplasm
   D-tartrate [periplasm] <=> D-tartrate [cytosol]
   Genes: k141_51_93

46. L-asparate transport via proton symport (3 H) (periplasm)
   L-Aspartate [periplasm] + 3 H+ [periplasm] => L-Aspartate [cytosol] + 3 H+ [cytosol]
   Genes: k141_66_103

47. L-aspartate transport in via proton symport (periplasm)
   L-Aspartate [periplasm] + H+ [periplasm] => L-Aspartate [cytosol] + H+ [cytosol]
   Genes: k141_86_349

48. Bicarbonate transport via ABC system (periplasm)
   ATP [cytosol] + H2O [cytosol] + Bicarbonate [periplasm] => ADP [cytosol] + H+ [cytosol] + Bicarbonate [cytosol] + Phosphate [cytosol]
   Genes: k141_89_59

49. Calcium transport via ABC system (periplasm), EC 3.6.3.8
   ATP [cytosol] + Calcium [periplasm] + H2O [cytosol] => ADP [cytosol] + Calcium [cytosol] + H+ [cytosol] + Phosphate [cytosol]
   Genes: k141_10_67 or k141_68_74

50. L-Cysteinylglycine (Cys-Gly) transport via ABC system (periplasm)
   ATP [cytosol] + Cys Gly [periplasm] + H2O [cytosol] => ADP [cytosol] + Cys Gly [cytosol] + H+ [cytosol] + Phosphate [cytosol]
   Genes: k141_106_22

51. Choline transport via ABC system (periplasm)
   ATP [cytosol] + Choline [periplasm] + H2O [cytosol] => ADP [cytosol] + Choline [cytosol] + H+ [cytosol] + Phosphate [cytosol]
   Genes: k141_47_13 or (k141_47_13 and k141_47_14)

52. Chloramphenicol transport via diffusion  periplasm to cytosol
   Chloramphenicol [periplasm] => Chloramphenicol [cytosol]

53. CO2 transporter via diffusion (periplasm)
   CO2 [periplasm] <=> CO2 [cytosol]
   Genes: none (spontaneous)

54. L-carnitine transport via ABC system (periplasm)
   ATP [cytosol] + L-Carnitine [periplasm] + H2O [cytosol] => ADP [cytosol] + L-Carnitine [cytosol] + H+ [cytosol] + Phosphate [cytosol]
   Genes: k141_47_13 or (k141_47_13 and k141_47_14)

55. Crotonobetaine transport via ABC system (periplasm)
   ATP [cytosol] + Crotonobetaine [periplasm] + H2O [cytosol] => ADP [cytosol] + Crotonobetaine [cytosol] + H+ [cytosol] + Phosphate [cytosol]
   Genes: k141_47_13 and k141_47_14

56. Cronobetaine outward transport (H+ antiport)
   Crotonobetaine [periplasm] + H+ [periplasm] <=> Crotonobetaine [cytosol] + H+ [cytosol]

57. Copper transport via ABC system (periplasm), EC 3.6.3.4
   ATP [cytosol] + Copper [periplasm] + H2O [cytosol] => ADP [cytosol] + Copper [cytosol] + H+ [cytosol] + Phosphate [cytosol]
   Genes: k141_74_24 or k141_86_265

58. Cytidine transport in via proton symport (periplasm)
   Cytidine [periplasm] + H+ [periplasm] => Cytidine [cytosol] + H+ [cytosol]
   Genes: k141_82_7

59. Co transport via diffusion (periplasm to cytosol)
   Carbon monoxide [periplasm] <=> Carbon monoxide [cytosol]
   Genes: none (spontaneous)

60. Deoxyadenosine transport in via proton symport (periplasm)
   Deoxyadenosine [periplasm] + H+ [periplasm] => Deoxyadenosine [cytosol] + H+ [cytosol]
   Genes: k141_82_7

61. D-alanine transport via ABC peptide transporter
   D-Alanine [periplasm] + ATP [cytosol] + H2O [cytosol] => ADP [cytosol] + D-Alanine [cytosol] + H+ [cytosol] + Phosphate [cytosol]
   Genes: k141_104_83

62. Deoxycytidine transport in via proton symport (periplasm)
   Deoxycytidine [periplasm] + H+ [periplasm] => Deoxycytidine [cytosol] + H+ [cytosol]
   Genes: k141_82_7

63. Deoxyguanosine transport in via proton symport (periplasm)
   Deoxyguanosine [periplasm] + H+ [periplasm] => Deoxyguanosine [cytosol] + H+ [cytosol]
   Genes: k141_82_7

64. Deoxyinosine transport in via proton symport (periplasm)
   Deoxyinosine [periplasm] + H+ [periplasm] => Deoxyinosine [cytosol] + H+ [cytosol]
   Genes: k141_82_7

65. Deoxy D ribose transport via proton symport periplasm
   Deoxyribose [periplasm] + H+ [periplasm] => Deoxyribose [cytosol] + H+ [cytosol]
   Genes: k141_51_18

66. Deoxyuridine transport in via proton symport (periplasm)
   Deoxyuridine [periplasm] + H+ [periplasm] => Deoxyuridine [cytosol] + H+ [cytosol]
   Genes: k141_82_7

67. 1-deoxy-d-xyluose transport
   1-deoxy-D-xylulose [periplasm] + H+ [periplasm] => 1-deoxy-D-xylulose [cytosol] + H+ [cytosol]

68. D-lactate transport via proton symport (periplasm)
   H+ [periplasm] + D-Lactate [periplasm] => H+ [cytosol] + D-Lactate [cytosol]
   Genes: k141_40_108

69. Ethanol reversible transport via diffusion (periplasm)
   Ethanol [periplasm] <=> Ethanol [cytosol]
   Genes: none (spontaneous)

70. Fatty-acid--CoA ligase (butanoate transport via vectoral Co-A coupling)
   ATP [cytosol] + Butyrate (n-C4:0) [periplasm] + CoA [cytosol] + H+ [periplasm] => AMP [cytosol] + Butanoyl-CoA [cytosol] + H+ [cytosol] + Diphosphate [cytosol]
   Genes: k141_63_41

71. Fatty-acid--CoA ligase (isovalerate transport via vectoral Co-A coupling)
   3-Methylbutanoic acid [periplasm] + ATP [cytosol] + CoA [cytosol] + H+ [periplasm] => AMP [cytosol] + H+ [cytosol] + Isovaleryl-CoA [cytosol] + Diphosphate [cytosol]
   Genes: k141_63_41

72. Fatty-acid--CoA ligase (pentanoate / valerate transport via vectoral Co-A coupling)
   ATP [cytosol] + CoA [cytosol] + H+ [periplasm] + Pentanoate [periplasm] => AMP [cytosol] + H+ [cytosol] + Diphosphate [cytosol] + Pentanoyl-CoA [cytosol]
   Genes: k141_16_269 or k141_63_41 or k141_66_58

73. Formaldehyde transport via diffusion (periplasm)
   Formaldehyde [periplasm] <=> Formaldehyde [cytosol]
   Genes: none (spontaneous)

74. Iron (III) transport via ABC system (GTP) (periplasm)
   Iron (Fe3+) [periplasm] + GTP [cytosol] + H2O [cytosol] => Iron (Fe3+) [cytosol] + GDP [cytosol] + H+ [cytosol] + Phosphate [cytosol]
   Genes: k141_104_150

75. Enterochelin transport2 via ABC system periplasm
   ATP [cytosol] + Enterochelin [cytosol] + H2O [cytosol] => ADP [cytosol] + Enterochelin [periplasm] + H+ [cytosol] + Phosphate [cytosol]
   Genes: k141_79_87

76. Fructose transport via PEP:Pyr PTS (f6p generating) (periplasm)
   D-Fructose [periplasm] + Phosphoenolpyruvate [cytosol] => D-Fructose 6-phosphate [cytosol] + Pyruvate [cytosol]
   Genes: k141_51_255

77. D-fructose transport via PEP:Pyr PTS (periplasm)
   D-Fructose [periplasm] + Phosphoenolpyruvate [cytosol] => D-Fructose 1-phosphate [cytosol] + Pyruvate [cytosol]
   Genes: k141_51_255

78. L-fucose transport via proton symport (periplasm)
   L-Fucose [periplasm] + H+ [periplasm] => L-Fucose [cytosol] + H+ [cytosol]
   Genes: k141_16_98

79. Fumarate transport via proton symport (3 H) (periplasm)
   Fumarate [periplasm] + 3 H+ [periplasm] => Fumarate [cytosol] + 3 H+ [cytosol]
   Genes: k141_66_103

80. D-galactarte transport via proton symport, reversible (periplasm)
   D-Galactarate [periplasm] + H+ [periplasm] => D-Galactarate [cytosol] + H+ [cytosol]
   Genes: k141_40_138 or k141_63_69

81. D-galactose transport via ABC system (periplasm), EC 3.6.3.17
   ATP [cytosol] + D-Galactose [periplasm] + H2O [cytosol] => ADP [cytosol] + D-Galactose [cytosol] + H+ [cytosol] + Phosphate [cytosol]
   Genes: k141_51_158

82. D-galactose transport in via proton symport (periplasm)
   D-Galactose [periplasm] + H+ [periplasm] => D-Galactose [cytosol] + H+ [cytosol]
   Genes: k141_84_111 or k141_8_99

83. D-glucuronate transport via proton symport, reversible (periplasm)
   D-Glucuronate [periplasm] + H+ [periplasm] => D-Glucuronate [cytosol] + H+ [cytosol]
   Genes: k141_96_262

84. D-glucose transport via PEP:Pyr PTS (periplasm)
   D-Glucose [periplasm] + Phosphoenolpyruvate [cytosol] => D-Glucose 6-phosphate [cytosol] + Pyruvate [cytosol]
   Genes: k141_51_255

85. D-glucose transport in via proton symport (periplasm)
   D-Glucose [periplasm] + H+ [periplasm] => D-Glucose [cytosol] + H+ [cytosol]
   Genes: k141_106_145 or k141_84_111 or k141_8_99

86. L-glutamine transport via ABC system (periplasm), EC 3.6.3.21
   ATP [cytosol] + L-Glutamine [periplasm] + H2O [cytosol] => ADP [cytosol] + L-Glutamine [cytosol] + H+ [cytosol] + Phosphate [cytosol]
   Genes: k141_16_150

87. 4-aminobutyrate/glutamate antiport (periplasm)
   4-Aminobutanoate [cytosol] + L-Glutamate [periplasm] <=> 4-Aminobutanoate [periplasm] + L-Glutamate [cytosol]
   Genes: k141_25_5

88. Glutarate reversible transport via symport  periplasm
   Glutarate [periplasm] + H+ [periplasm] => Glutarate [cytosol] + H+ [cytosol]

89. L-glutamate transport via ABC system (periplasm), EC 3.6.3.21
   ATP [cytosol] + L-Glutamate [periplasm] + H2O [cytosol] => ADP [cytosol] + L-Glutamate [cytosol] + H+ [cytosol] + Phosphate [cytosol]
   Genes: k141_10_37 or k141_40_21 or k141_96_8

90. L-glutamate transport via proton symport, reversible (periplasm)
   L-Glutamate [periplasm] + H+ [periplasm] => L-Glutamate [cytosol] + H+ [cytosol]
   Genes: k141_86_349

91. Glyceraldehyde facilitated diffusion (periplasm)
   D-Glyceraldehyde [periplasm] <=> D-Glyceraldehyde [cytosol]
   Genes: k141_63_58

92. Glycerol-3-phosphate : phosphate antiporter (periplasm)
   Glycerol 3-phosphate [periplasm] + Phosphate [cytosol] => Glycerol 3-phosphate [cytosol] + Phosphate [periplasm]
   Genes: k141_16_182

93. Glycolate transport via proton symport, reversible (periplasm)
   Glycolate [periplasm] + H+ [periplasm] => Glycolate [cytosol] + H+ [cytosol]
   Genes: k141_40_108

94. Glycerol transport via channel (periplasm)
   Glycerol [cytosol] <=> Glycerol [periplasm]
   Genes: k141_63_58 (can also be spontaneous)

95. Glutathione export via ABC system (cytoplasm to periplasm)
   ATP [cytosol] + Reduced glutathione [cytosol] + H2O [cytosol] => ADP [cytosol] + Reduced glutathione [periplasm] + H+ [cytosol] + Phosphate [cytosol]
   Genes: k141_25_19 or k141_51_61 or k141_79_87

96. Guanine transport in via proton symport (periplasm)
   Guanine [periplasm] + H+ [periplasm] => Guanine [cytosol] + H+ [cytosol]
   Genes: k141_34_40

97. Guanine transport via diffusion (periplasm)
   Guanine [periplasm] <=> Guanine [cytosol]
   Genes: k141_34_40

98. H2O transport via diffusion (periplasm)
   H2O [periplasm] <=> H2O [cytosol]
   Genes: k141_63_58 (can also be spontaneous)

99. Hydrogen transport diffusion (periplasm)
   Hydrogen [periplasm] <=> Hydrogen [cytosol]
   Genes: (k141_64_33 and k141_64_35) (can also be spontaneous)

100. Mercury  Hg2  transport via diffusion  periplasm to cytoplasm
   Mercury charged 2 [periplasm] => Mercury charged 2 [cytosol]

101. L-histidine transport via ABC system (periplasm), EC 3.6.3.21
   ATP [cytosol] + H2O [cytosol] + L-Histidine [periplasm] => ADP [cytosol] + H+ [cytosol] + L-Histidine [cytosol] + Phosphate [cytosol]
   Genes: k141_10_37 or k141_8_136

102. L-isoleucine transport via ABC system (periplasm)
   ATP [cytosol] + H2O [cytosol] + L-Isoleucine [periplasm] => ADP [cytosol] + H+ [cytosol] + L-Isoleucine [cytosol] + Phosphate [cytosol]
   Genes: k141_104_83 or k141_10_37 or k141_96_6 or (k141_51_158 and k141_96_6) or (k141_8_136 and k141_96_6)

103. Indole transport via proton symport, irreversible (periplasm)
   H+ [periplasm] + Indole [periplasm] => H+ [cytosol] + Indole [cytosol]
   Genes: k141_73_29 or (k141_106_13 and k141_73_29) or (k141_13_25 and k141_73_29)

104. L-alanyl-D-glutamate transport in via proton symport (periplasm)
   L-alanine-D-glutamate [periplasm] + H+ [periplasm] => L-alanine-D-glutamate [cytosol] + H+ [cytosol]
   Genes: k141_78_60

105. L-alanyl-L-glutamate transport in via proton symport (periplasm)
   L-alanine-L-glutamate [periplasm] + H+ [periplasm] => L-alanine-L-glutamate [cytosol] + H+ [cytosol]
   Genes: k141_78_60

106. Lactose transport via proton aniport (periplasm)
   H+ [periplasm] + Lactose [cytosol] => H+ [cytosol] + Lactose [periplasm]
   Genes: k141_74_168

107. L-leucine transport via ABC system (periplasm)
   ATP [cytosol] + H2O [cytosol] + L-Leucine [periplasm] => ADP [cytosol] + H+ [cytosol] + L-Leucine [cytosol] + Phosphate [cytosol]
   Genes: k141_104_83 or k141_10_37 or k141_8_136 or k141_96_6 or (k141_51_158 and k141_96_6) or (k141_8_136 and k141_96_6)

108. L-Lyxose transport via proton symport (periplasm)
   H+ [periplasm] + L-Lyxose [periplasm] => H+ [cytosol] + L-Lyxose [cytosol]
   Genes: k141_16_279

109. L-lactate reversible transport via proton symport (periplasm)
   H+ [periplasm] + L-Lactate [periplasm] => H+ [cytosol] + L-Lactate [cytosol]
   Genes: k141_40_108

110. Maltohexaose transport via ABC system (periplasm)
   ATP [cytosol] + H2O [cytosol] + Maltohexaose [periplasm] => ADP [cytosol] + H+ [cytosol] + Maltohexaose [cytosol] + Phosphate [cytosol]
   Genes: k141_40_159 or k141_69_18

111. Maltose transport via ABC system (periplasm), EC 3.6.3.19
   ATP [cytosol] + H2O [cytosol] + Maltose [periplasm] => ADP [cytosol] + H+ [cytosol] + Maltose [cytosol] + Phosphate [cytosol]
   Genes: k141_40_159 or k141_69_18

112. Maltose transport via PEP:Pyr PTS (periplasm)
   Maltose [periplasm] + Phosphoenolpyruvate [cytosol] => Maltose 6'-phosphate [cytosol] + Pyruvate [cytosol]
   Genes: k141_51_255

113. Malate transport via proton symport (3 H) (periplasm)
   3 H+ [periplasm] + L-Malate [periplasm] => 3 H+ [cytosol] + L-Malate [cytosol]
   Genes: k141_66_103

114. D-mannose transport via PEP:Pyr PTS (periplasm)
   D-Mannose [periplasm] + Phosphoenolpyruvate [cytosol] => D-Mannose 6-phosphate [cytosol] + Pyruvate [cytosol]
   Genes: k141_51_255

115. Methanol reversible transport via diffusion (periplasm)
   Methanol [periplasm] <=> Methanol [cytosol]
   Genes: none (spontaneous)

116. 1-O-methyl-Beta-D-glucuronate transport via proton symport (periplasm)
   H+ [periplasm] + 1-O-methyl-Beta-D-glucuronate [periplasm] => H+ [cytosol] + 1-O-methyl-Beta-D-glucuronate [cytosol]
   Genes: k141_10_220

117. L-methionine transport via ABC system (periplasm)
   ATP [cytosol] + H2O [cytosol] + L-Methionine [periplasm] => ADP [cytosol] + H+ [cytosol] + L-Methionine [cytosol] + Phosphate [cytosol]
   Genes: k141_10_37 or k141_51_293 or (k141_40_145 and k141_51_12) or (k141_51_12 and k141_51_293)

118. Magnesium transport in via proton symport (periplasm)
   H+ [periplasm] + Magnesium [periplasm] => H+ [cytosol] + Magnesium [cytosol]
   Genes: k141_63_20

119. Passive diffusion
   M-Xylene [periplasm] <=> M-Xylene [cytosol]

120. Nitrogen exchange, diffusion (periplasm)
   Nitrogen [periplasm] <=> Nitrogen [cytosol]

121. Ammonia transport out via proton antiport
   H+ [periplasm] + Ammonium [cytosol] => H+ [cytosol] + Ammonium [periplasm]
   Genes: k141_51_284

122. Nitrate transport via ABC system (periplasm), EC 3.6.3.26
   ATP [cytosol] + H2O [cytosol] + Nitrate [periplasm] => ADP [cytosol] + H+ [cytosol] + Nitrate [cytosol] + Phosphate [cytosol]
   Genes: k141_106_22 or k141_69_18 or k141_89_59

Subsystem: Transport, Inner Membrane